Respiratory chain in an organism or community that the file does not name
Subsystem of SRR9220579.asm1 (Gibbons-Lab/2021_microbiome_course_data), a genome-scale metabolic model of an organism or community that the file does not name. It holds 3 reactions and 11 genes.
The model file names no subsystems; reactions are grouped by the subsystem or pathway that their identifiers have in BiGG, VMH, KEGG or MetaCyc, so a group may be only a fragment of its pathway.

reaction | equation | compartment | EC | gene rule | PMID
HYDA1 | Hydrogen [extracellular space] + 2 H+ [cytosol] + Menaquinone 6 [cytosol] => 2 H+ [extracellular space] + Menaquinol 6 [cytosol] | several | - | k141_1184_32 and k141_1184_34 and k141_1184_35 | -
NADPHQR | H+ + Menaquinone 6 + NADPH => Menaquinol 6 + NADP+ | cytosol | - | k141_297_54 | -
NDH_1: NDH 1 | 3 H+ [cytosol] + Menaquinone 6 [cytosol] + NADPH [cytosol] => 2 H+ [extracellular space] + Menaquinol 6 [cytosol] + NADP+ [cytosol] | several | - | k141_135_1 and k141_135_10 and k141_135_11 and k141_135_5 and k141_135_9 and k141_1822_2 and k141_1822_3 | -